Path2Models BMID000000141141: Linoleic acid metabolism
Organism: Agrobacterium radiobacter (strain K84 / ATCC BAA-868)
2 reactions and 4 genes.
The model assigns no subsystems; reactions are grouped by the KEGG pathway of their KEGG reaction, so a group may be only a fragment of its pathway. Arrows are two-way because the pipeline did not curate directions.

reaction | equation | compartment | EC | gene rule | PMID
Linoleoyl-CoA,hydrogen-donor:oxygen oxidoreductase | 2 H2O + gamma-linolenate + an oxidized electron acceptor ⇌ AH2 + linoleate + dioxygen | intracellular | 1.14.19.-, 1.14.19.3 | MetaCyc_GHU8_6219_MONOMER | -
12(13)-EpOME hydrolase | H2O + (+)-vernolate ⇌ (9Z)-12,13-dihydroxyoctadeca-9-enoate | intracellular | 3.3.2.- | MetaCyc_GHU8_3861_MONOMER or MetaCyc_GHU8_6233_MONOMER or MetaCyc_GHU8_2049_MONOMER | -

Genes: MetaCyc_GHU8_6219_MONOMER, MetaCyc_GHU8_3861_MONOMER, MetaCyc_GHU8_6233_MONOMER, MetaCyc_GHU8_2049_MONOMER